iECABU_c1320 (pascalaldo/bigg_models_data): Cofactor and Prosthetic Group Biosynthesis (part 2 of 2)
Organism: an organism or community that the file does not name
228 reactions and 179 genes.
The model file names no subsystems; reactions are grouped by the subsystem or pathway that their identifiers have in BiGG, VMH, KEGG or MetaCyc, so a group may be only a fragment of its pathway.

reaction | equation | compartment | EC | gene rule | PMID
uroporphyrinogen decarboxylase (uroporphyrinogen III) | 4 H+ + Uroporphyrinogen III => 4 CO2 + Coproporphyrinogen III | cytosol | 4.1.1.37 | ECABU_c45130 | -
coproporphyrinogen oxidase (O2 required) | Coproporphyrinogen III + 2 H+ + O2 => 2 CO2 + 2 H2O + Protoporphyrinogen IX | cytosol | 1.3.3.3 | ECABU_c27550 | -
protoporphyrinogen oxidase (aerobic) | 1.5 O2 + Protoporphyrinogen IX => 3 H2O + Protoporphyrin | cytosol | 1.3.3.4 | ECABU_c43520 | -
protoporphyrinogen oxidase (anaerobic) | 3 Fumarate + Protoporphyrinogen IX => Protoporphyrin + 3 Succinate | cytosol | 1.3.3.4 | ECABU_c43520 | -
Oxygen Independent coproporphyrinogen-III oxidase | 2 S-Adenosyl-L-methionine + Coproporphyrinogen III => 2 CO2 + 2 5'-Deoxyadenosine + 2 L-Methionine + Protoporphyrinogen IX | cytosol | 1.3.98.3, 1.3.99.22 | ECABU_c43700 | -
O-Phospho-4-hydroxy-L-threonine:2-oxoglutarate aminotransferase | L-Glutamate + 2-Oxo-3-hydroxy-4-phosphobutanoate <=> 2-Oxoglutarate + O-Phospho-4-hydroxy-L-threonine | cytosol | 2.6.1.52 | ECABU_c09450 | -
2-succinyl-5-enolpyruvyl-6-hydroxy-3-cyclohexene-1-carboxylate synthase | 2-Oxoglutarate + H+ + Isochorismate => 2-succinyl-5-enolpyruvyl-6-hydroxy-3-cyclohexene-1-carboxylate + CO2 | cytosol | 2.2.1.9 | ECABU_c26000 | -
2-succinyl-6-hydroxy-2,4-cyclohexadiene 1-carboxylate synthase | 2-succinyl-5-enolpyruvyl-6-hydroxy-3-cyclohexene-1-carboxylate => 2-Succinyl-6-hydroxy-2,4-cyclohexadiene-1-carboxylate + Pyruvate | cytosol | 4.2.99.20 | ECABU_c25990 | -
O-succinylbenzoate-CoA synthase | 2-Succinyl-6-hydroxy-2,4-cyclohexadiene-1-carboxylate => H2O + o-Succinylbenzoate | cytosol | 4.2.1.113 | ECABU_c25970 | -
o-succinylbenzoate-CoA ligase | ATP + CoA + o-Succinylbenzoate => AMP + Diphosphate + O-Succinylbenzoyl-CoA | cytosol | 6.2.1.26 | ECABU_c25950 | -
1,4-dihydroxy-2-napthoyl-CoA synthase | H+ + O-Succinylbenzoyl-CoA => 1,4-dihydroxy-2-napthoyl-CoA + H2O | cytosol | - | ECABU_c25980 | -
1,4-dihydroxy-2-napthoyl-CoA thioesterase | 1,4-dihydroxy-2-napthoyl-CoA + H2O => CoA + 1,4-Dihydroxy-2-naphthoate + H+ | cytosol | - | ECABU_c07820 | -
naphthoate synthase | O-Succinylbenzoyl-CoA => CoA + 1,4-Dihydroxy-2-naphthoate | cytosol | 4.1.3.36 | ECABU_c25980 | -
4-Hydroxy-L-threonine synthase | H2O + O-Phospho-4-hydroxy-L-threonine => 4-Hydroxy-L-threonine + Phosphate | cytosol | 4.2.3, 4.2.3.1 | ECABU_c00030 | -
4-Hydroxy-L-threonine kinase | 4-Hydroxy-L-threonine + ATP => ADP + H+ + O-Phospho-4-hydroxy-L-threonine | cytosol | 2.7.1 | ECABU_c00020 | -
4-amino-2-methyl-5-phosphomethylpyrimidine synthetase | 5-amino-1-(5-phospho-D-ribosyl)imidazole + H2O + NAD+ => 4-Amino-2-methyl-5-phosphomethylpyrimidine + 2 Formate + 3 H+ + NADH | cytosol | - | ECABU_c45100 | -
phosphomethylpyrimidine kinase | 4-Amino-2-methyl-5-phosphomethylpyrimidine + ATP => 2-Methyl-4-amino-5-hydroxymethylpyrimidine diphosphate + ADP | cytosol | 2.7.4.7 | ECABU_c24330 | -
2-Methyl-4-amino-5-hydroxymethylpyrimidine diphosphatase | 2-Methyl-4-amino-5-hydroxymethylpyrimidine diphosphate + H2O => 4-Amino-2-methyl-5-phosphomethylpyrimidine + H+ + Phosphate | cytosol | - | ECABU_c05290 or ECABU_c13480 | -
aspartate 1-decarboxylase | L-Aspartate + H+ => beta-Alanine + CO2 | cytosol | 4.1.1.11, 4.1.1.15 | ECABU_c01450 | -
pantothenate synthase | beta-Alanine + ATP + (R)-Pantoate => AMP + H+ + (R)-Pantothenate + Diphosphate | cytosol | 6.3.2.1 | ECABU_c01480 | -
pantothenate kinase | ATP + (R)-Pantothenate => D-4'-Phosphopantothenate + ADP + H+ | cytosol | 2.7.1.33 | ECABU_c44890 | -
phosphopantothenate-cysteine ligase | D-4'-Phosphopantothenate + CTP + L-Cysteine => N-((R)-4-Phosphopantothenoyl)-L-cysteine + CMP + H+ + Diphosphate | cytosol | 6.3.2.5 | ECABU_c40780 | -
phosphopantothenoylcysteine decarboxylase | N-((R)-4-Phosphopantothenoyl)-L-cysteine + H+ => CO2 + Pantetheine 4'-phosphate | cytosol | 4.1.1.36 | ECABU_c40780 | -
pantetheine-phosphate adenylyltransferase | ATP + H+ + Pantetheine 4'-phosphate => Dephospho-CoA + Diphosphate | cytosol | 2.7.7.3 | ECABU_c40730 | -
dephospho-CoA kinase | ATP + Dephospho-CoA => ADP + CoA + H+ | cytosol | 2.7.1.24 | ECABU_c01090 | -
triphosphoribosyl-dephospho-CoA synthase | ATP + Dephospho-CoA => 2'-(5''-triphosphoribosyl)-3'-dephospho-CoA + Adenine | cytosol | 2.4.2.52 | ECABU_c06630 | -
L-aspartate oxidase | L-Aspartate + Ubiquinone-8 => H+ + Iminoaspartate + Ubiquinol-8 | cytosol | - | ECABU_c28760 | -
quinolinate synthase | Dihydroxyacetone phosphate + Iminoaspartate => 2 H2O + Phosphate + Quinolinate | cytosol | 2.5.1.72 | ECABU_c07890 | -
nicotinate-nucleotide diphosphorylase (carboxylating) | 2 H+ + 5-Phospho-alpha-D-ribose 1-diphosphate + Quinolinate => CO2 + Nicotinate D-ribonucleotide + Diphosphate | cytosol | 2.4.2.19 | ECABU_c01140 | -
Nicotinate-nucleotide dimethylbenzimidazole phosphoribosyltransferase | 5,6-Dimethylbenzimidazole + Nicotinate D-ribonucleotide => N1-(5-Phospho-alpha-D-ribosyl)-5,6-dimethylbenzimidazole + H+ + Nicotinate | cytosol | 2.4.2.21 | ECABU_c22860 | -
alpha-ribazole 5-phosphate phosphatase | N1-(5-Phospho-alpha-D-ribosyl)-5,6-dimethylbenzimidazole + H2O => Phosphate + N1-(alpha-D-ribosyl)-5,6-dimethylbenzimidazole | cytosol | 3.1.3.73 | ECABU_c06920 | -
Adenosylcobalamin 5'-phosphate synthase | Adenosine-GDP-cobinamide + N1-(alpha-D-ribosyl)-5,6-dimethylbenzimidazole => Adenosylcobalamin + GMP + H+ | cytosol | 2.7.8.26 | ECABU_c22870 | -
cob(I)alamin adenosyltransferase | ATP + Cob(I)alamin + H+ <=> Adenosylcobalamin + Inorganic triphosphate | cytosol | 2.5.1.17 | ECABU_c15500 | -
Cobinamide adenyltransferase | ATP + Cobinamide + H+ <=> Adenosyl cobinamide + Inorganic triphosphate | cytosol | 2.5.1.17 | ECABU_c15500 | -
Adenosyl cobinamide kinase | Adenosyl cobinamide + ATP => Adenosyl cobinamide phosphate + ADP + H+ | cytosol | 2.7.1.156 | ECABU_c22880 | -
Adenosyl cobinamide phosphate guanyltransferase | Adenosyl cobinamide phosphate + GTP + H+ => Adenosine-GDP-cobinamide + Diphosphate | cytosol | 2.7.7.62 | ECABU_c22880 | -
Adenosylcobalamin phosphate synthase | N1-(5-Phospho-alpha-D-ribosyl)-5,6-dimethylbenzimidazole + Adenosine-GDP-cobinamide => Adenosylcobalamin-phosphate + GMP + H+ | cytosol | - | ECABU_c22870 | -
Adenosylcobalamin phosphate phosphatase | Adenosylcobalamin-phosphate [cytosol] + H2O [periplasm] => Adenosylcobalamin [cytosol] + Phosphate [periplasm] | several | - | ECABU_c06920 | -
nicotinic acid mononucleotide pyrophosphorylase | ATP + H2O + Nicotinate + 5-Phospho-alpha-D-ribose 1-diphosphate => ADP + Nicotinate D-ribonucleotide + Phosphate + Diphosphate | cytosol | 6.3.4.21 | ECABU_c09700 | -
L-aspartate oxidase | L-Aspartate + Fumarate => H+ + Iminoaspartate + Succinate | cytosol | 1.5.99 | ECABU_c28760 | -
L-aspartate oxidase | L-Aspartate + O2 => Hydrogen peroxide + H+ + Iminoaspartate | cytosol | 1.4.3.16 | ECABU_c28760 | -
Chorismate pyruvate lyase | chorismate => 4-Hydroxybenzoate + Pyruvate | cytosol | 4.1.3.40 | ECABU_c45630 | -
cyclic pyranopterin monophosphate synthase | GTP + H2O => cyclic pyranopterin monophosphate + Diphosphate | cytosol | 4.1.99.18 | ECABU_c08230 and ECABU_c08250 | -
3,4-Dihydroxy-2-butanone-4-phosphate synthase | D-Ribulose 5-phosphate => 3,4-dihydroxy-2-butanone 4-phosphate + Formate + H+ | cytosol | 4.1.99.12 | ECABU_c34640 | -
riboflavin synthase | 4-(1-D-Ribitylamino)-5-aminouracil + 3,4-dihydroxy-2-butanone 4-phosphate => 6,7-Dimethyl-8-(1-D-ribityl)lumazine + 2 H2O + Phosphate | cytosol | 2.5.1.78, 2.5.1.9 | ECABU_c19160 | -
riboflavin synthase | 2 6,7-Dimethyl-8-(1-D-ribityl)lumazine => 4-(1-D-Ribitylamino)-5-aminouracil + Riboflavin | cytosol | 2.5.1.9 | ECABU_c04930 | -
flavin reductase | H+ + NADPH + Riboflavin => NADP+ + Reduced riboflavin | cytosol | 1.5.1.30, 1.5.1.41 | ECABU_c43460 or (ECABU_c30300 and ECABU_c30310) | -
flavin reductase (NAD) | H+ + NADH + Riboflavin => NAD+ + Reduced riboflavin | cytosol | 1.5.1.36, 1.5.1.41 | ECABU_c43460 | -
riboflavin kinase | ATP + Riboflavin => ADP + FMN + H+ | cytosol | 2.7.1.26 | ECABU_c00250 | -
FMN adenylyltransferase | ATP + FMN + H+ => FAD + Diphosphate | cytosol | 2.7.7.2 | ECABU_c00250 | -
FMN reductase | FMN + H+ + NADH => Reduced FMN + NAD+ | cytosol | 1.5.1.-, 1.5.1.36, 1.5.1.39 | ECABU_c09760 or ECABU_c43460 | -
FMN reductase | FMN + H+ + NADPH => Reduced FMN + NADP+ | cytosol | 1.5.1.-, 1.5.1.38, 1.5.1.39 | ECABU_c43460 or ECABU_c09760 or (ECABU_c30300 and ECABU_c30310) | -
2,3-dihydroxybenzoylserine hydrolase | 2,3-dihydroxybenzoylserine + H2O => 2,3-Dihydroxybenzoate + L-Serine | cytosol | - | - | -
2,3-dihydro-2,3-dihydroxybenzoate dehydrogenase | 2,3-Dihydro-2,3-dihydroxybenzoate + NAD+ <=> 2,3-Dihydroxybenzoate + H+ + NADH | cytosol | 1.3.1.28 | ECABU_c06460 | -
2,3-dihydroxybenzoate adenylate synthase | 2,3-Dihydroxybenzoate + ATP + H+ => (2,3-Dihydroxybenzoyl)adenylate + Diphosphate | cytosol | 2.7.7.58 | ECABU_c06440 | -
enterochelin synthase | 3 (2,3-Dihydroxybenzoyl)adenylate + 3 L-seryl-AMP => 6 AMP + Enterochelin + 9 H+ | cytosol | - | ECABU_c06320 | -
(L-seryl)adenylate synthase | ATP + H+ + L-Serine <=> Diphosphate + L-seryl-AMP | cytosol | - | ECABU_c06360 | -
1-Deoxy-D-xylulose kinase | ATP + 1-deoxy-D-xylulose => ADP + 1-deoxy-D-xylulose 5-phosphate + H+ | cytosol | 2.7.1 | ECABU_c40070 | -
Erythrose 4-phosphate dehydrogenase | D-Erythrose 4-phosphate + H2O + NAD+ <=> 4-Phospho-D-erythronate + 2 H+ + NADH | cytosol | 1.2.1.72 | ECABU_c32070 or ECABU_c20380 | -
Erythronate 4-phosphate (4per) dehydrogenase | 4-Phospho-D-erythronate + NAD+ <=> H+ + NADH + 2-Oxo-3-hydroxy-4-phosphobutanoate | cytosol | 1.1.1.290 | ECABU_c26530 | -
FAD reductase | FAD + H+ + NADH => FADH2 + NAD+ | cytosol | 1.5.1.36, 1.5.1.37, 1.5.1.45 | ECABU_c43460 | -
FAD reductase | FAD + H+ + NADPH => FADH2 + NADP+ | cytosol | 1.5.1.30, 1.5.1.45 | ECABU_c30300 and ECABU_c30310 | -
GDP diphosphokinase | ATP + GDP => AMP + H+ + Guanosine 3',5'-bis(diphosphate) | cytosol | 2.7.6.5 | ECABU_c30530 or ECABU_c41090 | -
guanosine-3',5'-bis(diphosphate) 3'-diphosphatase | H2O + Guanosine 3',5'-bis(diphosphate) => GDP + Diphosphate | cytosol | 3.1.7.2 | ECABU_c41090 | -
glutathione hydralase (periplasmic) | Reduced glutathione + H2O => Cys-Gly + L-Glutamate | periplasm | 3.4.19, 3.4.19.13 | ECABU_c38770 | -
GTP cyclohydrolase I | GTP + H2O => 2-Amino-4-hydroxy-6-(erythro-1,2,3-trihydroxypropyl)dihydropteridine triphosphate + Formate + H+ | cytosol | 3.5.4.16 | ECABU_c24840 | -
6-carboxy-5,6,7,8-tetrahydropterin synthase | 2-Amino-4-hydroxy-6-(erythro-1,2,3-trihydroxypropyl)dihydropteridine triphosphate + H2O => Acetaldehyde + 6-carboxy-5,6,7,8-tetrahydropterin + H+ + Inorganic triphosphate | cytosol | 4.1.2.50 | ECABU_c30320 | -
7-deaza-7-carboxyguanine synthase | 6-carboxy-5,6,7,8-tetrahydropterin + H+ => 7-deaza-7-carboxyguanine + Ammonium | cytosol | 4.3.99.3 | - | -
7-cyano-7-carbaguanine synthase | ATP + 7-deaza-7-carboxyguanine + Ammonium => ADP + H2O + H+ + Phosphate + 7-cyano-7-carbaguanine | cytosol | 6.3.4.20 | ECABU_c05270 | -
7-cyano-7-deazaguanine reductase | 3 H+ + 2 NADPH + 7-cyano-7-carbaguanine => 2 NADP+ + 7-aminomethyl-7-deazaguanine | cytosol | 1.7.1.13 | ECABU_c30630 | -
dihydroneopterin triphosphate 2'-epimerase | 2-Amino-4-hydroxy-6-(erythro-1,2,3-trihydroxypropyl)dihydropteridine triphosphate <=> dihydromonapterin-triphosphate | cytosol | 5.1.99. | ECABU_c26360 | -
Dihydroneopterin triphosphate pyrophosphatase | 2-Amino-4-hydroxy-6-(erythro-1,2,3-trihydroxypropyl)dihydropteridine triphosphate + H2O => Dihydroneopterin monophosphate + H+ + Diphosphate | cytosol | 3.6.1.67 | ECABU_c01040 or ECABU_c21270 | -
Dihydroneopterin monophosphate dephosphorylase | Dihydroneopterin monophosphate + H2O => Dihydroneopterin + Phosphate | cytosol | 3.6.1, 3.6.1.- | - | -
dihydroneopterin aldolase reversible | Dihydroneopterin <=> 6-hydroxymethyl dihydropterin + Glycolaldehyde | cytosol | 4.1.2.25 | ECABU_c34770 | -
6-hydroxymethyl-dihydropterin pyrophosphokinase | 6-hydroxymethyl dihydropterin + ATP => 6-hydroxymethyl-dihydropterin pyrophosphate + AMP + H+ | cytosol | 2.7.6.3 | ECABU_c01570 | -
Dihydroneopterin epimerase | Dihydroneopterin <=> Dihydromonapterin | cytosol | - | ECABU_c34770 | -
Dihydromonapterin reductase | Dihydromonapterin + H+ + NADPH => NADP+ + Tetrahydromonapterin | cytosol | - | ECABU_c18020 | -
GTP cyclohydrolase II (25drapp) | GTP + 3 H2O => 2,5-Diamino-6-(ribosylamino)-4-(3H)-pyrimidinone 5'-phosphate + Formate + 2 H+ + Diphosphate | cytosol | 3.5.4.25 | ECABU_c15600 | -
diaminohydroxyphosphoribosylaminopryrimidine deaminase (25drapp) | 2,5-Diamino-6-(ribosylamino)-4-(3H)-pyrimidinone 5'-phosphate + H2O + H+ => 5-Amino-6-(5'-phosphoribosylamino)uracil + Ammonium | cytosol | 3.5.4.26 | ECABU_c04920 | -
5-amino-6-(5-phosphoribosylamino)uracil reductase | 5-Amino-6-(5'-phosphoribosylamino)uracil + H+ + NADPH => 5-Amino-6-(5'-phosphoribitylamino)uracil + NADP+ | cytosol | 1.1.1.193 | ECABU_c04920 | -
pyrimidine phosphatase | 5-Amino-6-(5'-phosphoribitylamino)uracil + H2O => 4-(1-D-Ribitylamino)-5-aminouracil + Phosphate | cytosol | 3.1.3.-, 3.1.3.104 | - | -
GTP diphosphokinase | ATP + GTP => AMP + Guanosine 3'-diphosphate 5'-triphosphate + H+ | cytosol | 2.7.6.5 | ECABU_c30530 | -
guanosine 3'-diphosphate 5'-triphosphate 3'-diphosphatase | Guanosine 3'-diphosphate 5'-triphosphate + H2O => GTP + Diphosphate | cytosol | 3.1.7.2 | ECABU_c41090 | -
guanosine-5'-triphosphate,3'-diphosphate diphosphatase | Guanosine 3'-diphosphate 5'-triphosphate + H2O => H+ + Phosphate + Guanosine 3',5'-bis(diphosphate) | cytosol | 3.6.1.11, 3.6.1.40 | ECABU_c42590 | -
hydroxyethylthiazole kinase | 4-Methyl-5-(2-hydroxyethyl)-thiazole + ATP => 4-Methyl-5-(2-phosphoethyl)-thiazole + ADP + H+ | cytosol | 2.7.1.50 | ECABU_c24340 | -
hydroxymethylpyrimidine kinase (ATP) | 4-Amino-5-hydroxymethyl-2-methylpyrimidine + ATP => 4-Amino-2-methyl-5-phosphomethylpyrimidine + ADP + H+ | cytosol | 2.7.1.49 | ECABU_c24330 or ECABU_c27390 | -
isochorismate synthase | chorismate <=> Isochorismate | cytosol | 5.4.4.2 | ECABU_c26010 | -
isochorismatase | H2O + Isochorismate => 2,3-Dihydro-2,3-dihydroxybenzoate + Pyruvate | cytosol | 3.3.2.1 | ECABU_c06450 | -
Lipoate-ATP adenylate transferase | ATP + Lipoate => lipoyl-AMP + Diphosphate | cytosol | 2.7.7.63, 6.3.1.20 | ECABU_c50210 | -
Lipoyl-adenylate protein ligase | lipoyl-AMP => AMP + lipoate (protein bound) | cytosol | - | ECABU_c50210 | -
Lipoyl(octanoyl) transferase | H+ + Octanoyl-ACP (n-C8:0ACP) => acyl carrier protein + octanoate (protein bound) | cytosol | - | ECABU_c06840 | -
Malonyl-CoA methyltransferase | S-Adenosyl-L-methionine + Malonyl-CoA => S-Adenosyl-L-homocysteine + malonyl-CoA methyl ester | cytosol | - | ECABU_c08190 | -
3-Oxo-glutaryl-[ACP] methyl ester synthase | H+ + Malonyl-[acyl-carrier protein] + malonyl-CoA methyl ester => CO2 + CoA + 3-Oxo-glutaryl-[acyl-carrier protein] methyl ester | cytosol | - | ECABU_c13040 | -
3-Oxo-glutaryl-[ACP] methyl ester reductase | H+ + NADPH + 3-Oxo-glutaryl-[acyl-carrier protein] methyl ester => 3-Hydroxyglutaryl-[acyl-carrier protein] methyl ester + NADP+ | cytosol | - | ECABU_c13060 | -
3-Oxo-glutaryl-[ACP] methyl ester dehydratase | 3-Hydroxyglutaryl-[acyl-carrier protein] methyl ester => Enoylglutaryl-[acyl-carrier protein] methyl ester + H2O | cytosol | 4.2.1.59 | ECABU_c01930 | -
Enoylglutaryl-[ACP] methyl ester reductase | Enoylglutaryl-[acyl-carrier protein] methyl ester + H+ + NADPH => Glutaryl-[acyl-carrier protein] methyl ester + NADP+ | cytosol | 1.3.1.10 | ECABU_c15740 | -
3-Oxo-pimeloyl-[ACP] methyl ester synthase | Glutaryl-[acyl-carrier protein] methyl ester + H+ + Malonyl-[acyl-carrier protein] => acyl carrier protein + CO2 + 3-Oxo-pimeloyl-[acyl-carrier protein] methyl ester | cytosol | - | ECABU_c26560 | -
3-Oxo-pimeloyl-[ACP] methyl ester reductase | H+ + NADPH + 3-Oxo-pimeloyl-[acyl-carrier protein] methyl ester => 3-Hydroxypimeloyl-[acyl-carrier protein] methyl ester + NADP+ | cytosol | - | ECABU_c13060 | -
3-Oxo-pimeloyl-[ACP] methyl ester dehydratase | 3-Hydroxypimeloyl-[acyl-carrier protein] methyl ester => Enoylpimeloyl-[acyl-carrier protein] methyl ester + H2O | cytosol | 4.2.1.59 | ECABU_c01930 | -
Enoylpimeloyl-[ACP] methyl ester reductase | Enoylpimeloyl-[acyl-carrier protein] methyl ester + H+ + NADPH => NADP+ + Pimeloyl-[acyl-carrier protein] methyl ester | cytosol | 1.3.1.10 | ECABU_c15740 | -
Pimeloyl-[ACP] methyl ester esterase | H2O + Pimeloyl-[acyl-carrier protein] methyl ester => Methanol + Pimeloyl-[acyl-carrier protein] | cytosol | 3.1.1.85 | ECABU_c38330 | -
3-methyl-2-oxobutanoate hydroxymethyltransferase | 3-Methyl-2-oxobutanoate + H2O + 5,10-Methylenetetrahydrofolate => 2-Dehydropantoate + 5,6,7,8-Tetrahydrofolate | cytosol | 2.1.2.11 | ECABU_c01490 | -
2-dehydropantoate 2-reductase | 2-Dehydropantoate + H+ + NADPH => NADP+ + (R)-Pantoate | cytosol | 1.1.1.169 | ECABU_c05040 or ECABU_c42560 | -
NAD diphosphatase | H2O + NAD+ => AMP + 2 H+ + NMN | cytosol | 3.6.1.22, 3.6.1.9 | ECABU_c45120 or ECABU_c27320 | -
nicotinamide-nucleotide adenylyltransferase | ATP + H+ + NMN => NAD+ + Diphosphate | cytosol | 2.7.7.1, 2.7.7.18 | ECABU_c50250 or ECABU_c06930 | -
nicotinamide-nucleotide amidase | H2O + NMN => Ammonium + Nicotinate D-ribonucleotide | cytosol | 3.5.1.42 | - | -
NMN nucleosidase | H2O + NMN => H+ + Nicotinamide + alpha-D-Ribose 5-phosphate | cytosol | 3.2.2.14 | - | -
nicotinamidase | H2O + Nicotinamide => Nicotinate + Ammonium | cytosol | 3.5.1.19 | ECABU_c20270 | -
NAD kinase | ATP + NAD+ => ADP + H+ + NADP+ | cytosol | 2.7.1.23 | ECABU_c29160 | -
NAD nucleosidase | H2O + NAD+ => ADPribose + H+ + Nicotinamide | cytosol | 3.2.2.5, 3.2.2.6, 3.5.1.- | - | -
NADP phosphatase | H2O + NADP+ => NAD+ + Phosphate | cytosol | 3.1.3.-, 3.1.3.1, 3.1.3.2 | - | -
NAD synthase (nh3) | ATP + Deamino-NAD+ + Ammonium => AMP + H+ + NAD+ + Diphosphate | cytosol | 6.3.1.5, 6.3.5.1 | ECABU_c19960 | -
Octanoate non-lipoylated apo domain ligase | ATP + H+ + octanoate (n-C8:0) => AMP + octanoate (protein bound) + Diphosphate | cytosol | - | ECABU_c50210 | -
thiamine kinase | ATP + Thiamin => ADP + H+ + Thiamin monophosphate | cytosol | 2.7.1.89 | ECABU_c13200 | -
tyrosine lyase | S-Adenosyl-L-methionine + NADPH + L-Tyrosine => p-Cresol + 5'-Deoxyadenosine + dehydroglycine + H+ + L-Methionine + NADP+ | cytosol | 4.1.99.19 | ECABU_c45060 | -
Biotin sulfoxide reductase | d-biotin d-sulfoxide + H+ + NADH => Biotin + H2O + NAD+ | cytosol | - | ECABU_c39940 | -
nmn hydrolysis | H2O + NMN => Phosphate + N-Ribosylnicotinamide | extracellular space | 3.1.3.-, 3.1.3.5 | ECABU_c30320 | -
ribosylnicotinamide kinase | ATP + N-Ribosylnicotinamide => ADP + H+ + NMN | cytosol | 2.7.1.22 | ECABU_c50250 | -
Biotin sulfoxide reductase | d-biotin d-sulfoxide + H+ + NADPH => Biotin + H2O + NADP+ | cytosol | 1.-.-.- | ECABU_c39940 | -
S-adenosylmethione:2-demethylmenaquinone methyltransferase | 2-Demethylmenaquinone 8 + S-Adenosyl-L-methionine => S-Adenosyl-L-homocysteine + H+ + Menaquinone 8 | cytosol | - | ECABU_c43370 | -
L-aspartate oxidase | L-Aspartate + Menaquinone 8 => H+ + Iminoaspartate + Menaquinol 8 | cytosol | - | ECABU_c28760 | -